One subsystem of Salmonella_SEED_model (Waschina/gapseqEval), a genome-scale metabolic model of an organism or community that the file does not name: 5 reactions and 4 genes.
The model file names no subsystems; reactions are grouped by the subsystem or pathway that their identifiers have in BiGG, VMH, KEGG or MetaCyc, so a group may be only a fragment of its pathway.

1. rxn07875, EC 1.2.1.-, 1.2.1.86
   H2O + NAD + Geranial <-> NADH + 2 H+ + Geranic acid  (cytosol_0)
   Genes: 6666666.524383.peg.3522

2. 3 hydroxy 3 4 methylpent 3 en 1 ylglutaryl CoA acetate lyase 7 methyl 3 oxooct 6 enoyl CoA forming, EC 4.1.3.26, 4.1.3.4
   3-Hydroxy-3-(4-methylpent-3-en-1-yl)glutaryl-CoA <-> Acetate + 7-Methyl-3-oxo-6-octenoyl-CoA  (cytosol_0)
   Genes: 6666666.524383.peg.3316

3. rxn07876, EC 1.2.1.-
   H2O + NAD + (R)-(+)-Citronellal <-> NADH + 2 H+ + Citronellate  (cytosol_0)
   Genes: 6666666.524383.peg.3522

4. rxn07885, EC 1.2.1.-
   H2O + NAD + (S)-(-)-Citronellal <-> NADH + 2 H+ + Citronellate  (cytosol_0)
   Genes: 6666666.524383.peg.3522

5. 3-hydroxy-5-methylhex-4-enoyl-CoA:NAD+ oxidoreductase, EC 1.1.1.35
   NAD + 3-Hydroxy-5-methylhex-4-enoyl-CoA <-> NADH + H+ + 5-Methyl-3-oxo-4-hexenoyl-CoA  (cytosol_0)
   Genes: 6666666.524383.peg.2423 or 6666666.524383.peg.3944

Subsystem: Geraniol degradation